TBepimetabat2973Balanced (celawson87/reverseEcology): genome-scale metabolic model of an organism or community that the file does not name
File TBepimetabat2973Balanced.xml in the GitHub repository celawson87/reverseEcology.

The model has 501 reactions, 634 metabolites and 258 genes. Metabolites by compartment: cytoplasm 604, extracellular 30.

Subsystems (reactions, genes):
- mycolic acid synthesis|Fatty Acid Biosynthesis FASII: 65, 6
- Glycerolipid and Glycerophospholipid Metabolism in Bacteria: 42, 3
- Fatty Acid Biosynthesis FASII: 28, 2
- ABC transporter dipeptide (TC 3.A.1.5.2): 19, 1
- Recycling of Peptidoglycan Amino Acids|Protein degradation: 18, 1
- Isoleucine degradation|Acetyl-CoA fermentation to Butyrate|Valine degradation|n-Phenylalkanoic acid degradation|Polyhydroxybutyrate metabolism: 10, 1
- Teichoic and lipoteichoic acids biosynthesis|Methicillin resistance in Staphylococci|Teichuronic acid biosynthesis: 10, 1
- Anaerobic benzoate metabolism|Isoleucine degradation|Acetyl-CoA fermentation to Butyrate|Polyhydroxybutyrate metabolism|Fatty acid degradation regulons|Butanol Biosynthesis|Carbonate Biomineralization|n-Phenylalkanoic acid degradation|Valine degradation: 9, 2
- Purine conversions|pyrimidine conversions: 9, 1
- Isobutyryl-CoA to Propionyl-CoA Module|Isoleucine degradation|Branched chain amino acid degradation regulons: 8, 3
- De Novo Purine Biosynthesis: 7, 7
- Xanthosine utilization (xap region): 7, 1
- Peptidoglycan Biosynthesis|Peptidoglycan Biosynthesis 2: 7, 5
- Methylglyoxal Metabolism|Glycerolipid and Glycerophospholipid Metabolism in Bacteria|Entner-Doudoroff Pathway|Pyruvate metabolism II: acetyl-CoA, acetogenesis from pyruvate: 6, 3
- Pterin metabolism|Methanopterin biosynthesis2|tRNA modification Archaea Henri|Folate Biosynthesis|Queuosine-Archaeosine Biosynthesis|Folate Biosynthesis (Phoenix Copy)|Zinc regulated enzymes|Pterin metabolism 3: 5, 1
- Coenzyme A Biosynthesis: 5, 5
- Lysine Biosynthesis DAP Pathway: 5, 5
- Purine conversions: 5, 3
- Experimental tye|Heme and Siroheme Biosynthesis: 5, 4
- Histidine Biosynthesis: 5, 5
- Succinate dehydrogenase: 4, 5
- Respiratory Complex I: 4, 16
- Thiamin biosynthesis: 4, 3
- Folate Biosynthesis|Folate Biosynthesis (Phoenix Copy): 4, 2
- pyrimidine conversions: 4, 4
- Fermentations: Lactate|Lactate utilization|Respiratory dehydrogenases 1|Fermentations: Mixed acid: 4, 1
- De Novo Pyrimidine Synthesis|YgfZ: 4, 2
- Isobutyryl-CoA to Propionyl-CoA Module|Isoleucine degradation|Acetone Butanol Ethanol Synthesis|Acetyl-CoA fermentation to Butyrate|Valine degradation: 3, 6
- ABC transporter branched-chain amino acid (TC 3.A.1.4.1): 3, 5
- polyprenyl synthesis|Nonmevalonate Branch of Isoprenoid Biosynthesis|Isoprenoid Biosynthesis: 3, 3
- YgfZ|TCA Cycle|Succinate dehydrogenase|Serine-glyoxylate cycle: 3, 2
- Auxin biosynthesis|Aromatic amino acid degradation: 3, 1
- Threonine and Homoserine Biosynthesis|Methionine Biosynthesis: 3, 2
- Glycolysis and Gluconeogenesis, including Archaeal enzymes|Formaldehyde assimilation: Ribulose monophosphate pathway|Glycolysis and Gluconeogenesis|Sucrose Metabolism: 3, 1
- Glycerol and Glycerol-3-phosphate Uptake and Utilization: 3, 2
- NAD and NADP cofactor biosynthesis global: 3, 2
- Alanine biosynthesis|Leucine Biosynthesis|Isoleucine degradation|Aminotransferases:Aromatic Pathway and More, A work in progress|Pyruvate Alanine Serine Interconversions|Dehydrogenase complexes|Branched-Chain Amino Acid Biosynthesis|Leucine Degradation and HMG-CoA Metabolism|Methionine Salvage|Branched chain amino acid degradation regulons|Valine degradation: 3, 1
- Pyruvate Alanine Serine Interconversions: 3, 2
- Histidine Degradation: 3, 3
- dTDP-rhamnose synthesis|Rhamnose containing glycans|linker unit-arabinogalactan synthesis: 3, 3
- Pyridoxin (Vitamin B6) Biosynthesis: 3, 3
- Protein Acetylation and Deacetylation in Bacteria|Methylcitrate cycle|Ketoisovalerate oxidoreductase|Pyruvate metabolism II: acetyl-CoA, acetogenesis from pyruvate: 3, 1
- Purine Utilization|Hydantoin metabolism: 3, 3
- TCA Cycle: 2, 1
- Phosphate metabolism|NAD and NADP cofactor biosynthesis global: 2, 3
- Proline Synthesis|A Hypothetical Protein Related to Proline Metabolism|Proline, 4-hydroxyproline uptake and utilization: 2, 1
- YgfZ|De Novo Purine Biosynthesis: 2, 2
- Alginate metabolism|Mannose Metabolism|Perosamine Synthesis Vibrio: 2, 3
- Calvin-Benson cycle|Pentose phosphate pathway: 2, 1
- Common Pathway For Synthesis of Aromatic Compounds (DAHP synthase to chorismate)|Chorismate Synthesis: 2, 2
- Purine conversions|Menaquinone Biosynthesis via Futalosine: 2, 1
- Folate Biosynthesis|Folate Biosynthesis (Phoenix Copy)|pyrimidine conversions: 2, 1
- Hexitol degradation|Calvin-Benson cycle|Formaldehyde assimilation: Ribulose monophosphate pathway|Glycolysis and Gluconeogenesis: 2, 1
- Creatine and Creatinine Degradation|pyrimidine conversions: 2, 1
- YgfZ|Methionine Biosynthesis|5-FCL-like protein|Acetyl-CoA pathway of CO2 fixation|One-carbon metabolism by tetrahydropterines|Serine-glyoxylate cycle: 2, 1
- Threonine and Homoserine Biosynthesis: 2, 1
- Threonine and Homoserine Biosynthesis|Phenylalanine synthesis|Proline, 4-hydroxyproline uptake and utilization|Aminotransferases:Aromatic Pathway and More, A work in progress|Glutamine, Glutamate, Aspartate and Asparagine Biosynthesis: 2, 1
- riboflavin to FAD|Riboflavin, FMN and FAD metabolism: 2, 1
- Folate Biosynthesis|Folate Biosynthesis (Phoenix Copy)|YgfZ: 2, 1
- Polyprenyl Diphosphate Biosynthesis|Isoprenoid Biosynthesis: 2, 1
- Terminal cytochrome C oxidases|Terminal cytochrome C oxidases copy: 2, 2
- N-linked Glycosylation in Bacteria|Lactose and Galactose Uptake and Utilization|Lacto-N-Biose I and Galacto-N-Biose Metabolic Pathway|Rhamnose containing glycans|linker unit-arabinogalactan synthesis: 2, 1
- Murein hydrolase regulation and cell death|tRNA modification Bacteria|pyrimidine conversions: 2, 1
- Deoxyribose and Deoxynucleoside Catabolism|D-ribose utilization: 2, 1
- De Novo Purine Biosynthesis|Purine conversions: 2, 1
- Pseudomonas quinolone signal PQS|Chorismate: Intermediate for synthesis of PAPA antibiotics, PABA, anthranilate, 3-hydroxyanthranilate and more.|Tryptophan synthesis: 2, 2
- Branched-Chain Amino Acid Biosynthesis|Acetoin, butanediol metabolism: 2, 2
- Deoxyribose and Deoxynucleoside Catabolism|Adenosyl nucleosidases|Purine conversions|pyrimidine conversions: 2, 1
- Riboflavin, FMN and FAD metabolism|YgfZ: 2, 1
- Arginine Biosynthesis extended|Arginine Biosynthesis: 2, 2
- Lysine Biosynthesis DAP Pathway|Threonine and Homoserine Biosynthesis: 2, 2
- Peptidoglycan Biosynthesis|UDP-N-acetylmuramate from Fructose-6-phosphate Biosynthesis|Peptidoglycan Biosynthesis 2: 2, 2
- Peptide methionine sulfoxide reductase: 2, 2
- Peptidoglycan Biosynthesis|UDP-N-acetylmuramate from Fructose-6-phosphate Biosynthesis|Sialic Acid Metabolism: 1, 1
- Dehydrogenase complexes|Protein degradation: 1, 1
- Glyoxylate bypass: 1, 1
- Nonmevalonate Branch of Isoprenoid Biosynthesis|Pyridoxin (Vitamin B6) Biosynthesis|Isoprenoid Biosynthesis: 1, 1
- Dehydrogenase complexes|Glycolysis and Gluconeogenesis, including Archaeal enzymes|Glycolysis and Gluconeogenesis|Entner-Doudoroff Pathway|Serine-glyoxylate cycle: 1, 1
- Glycine and Serine Utilization|Serine Biosynthesis|Pyridoxin (Vitamin B6) Biosynthesis: 1, 1
- Inositol catabolism|Isobutyryl-CoA to Propionyl-CoA Module|Branched chain amino acid degradation regulons|Valine degradation: 1, 1
- Branched-Chain Amino Acid Biosynthesis: 1, 1
- Alanine biosynthesis|YgfZ|tRNA modification Bacteria|mcm5s2U biosynthesis in tRNA|Flavohaemoglobin|mnm5U34 biosynthesis bacteria|Fe-cluster assembly|tRNA modification yeast cytoplasmic|tRNA modification Archaea: 1, 1
- Histidine Biosynthesis|Tryptophan synthesis: 1, 1
- Hyperosmotic potassium uptake|Potassium homeostasis: 1, 2
- De Novo Pyrimidine Synthesis: 1, 1
- UDP-N-acetylmuramate from Fructose-6-phosphate Biosynthesis|Formaldehyde assimilation: Ribulose monophosphate pathway|Sialic Acid Metabolism: 1, 1
- Alanine biosynthesis|Pyruvate Alanine Serine Interconversions: 1, 1
- Teichoic and lipoteichoic acids biosynthesis: 1, 1
- Protein Acetylation and Deacetylation in Bacteria|Methylcitrate cycle|Propionate-CoA to Succinate Module: 1, 1
- Folate Biosynthesis|Folate Biosynthesis (Phoenix Copy)|Pentose phosphate pathway: 1, 1
- Stringent Response, (p)ppGpp metabolism: 1, 1
- Methionine Biosynthesis|Carbon monoxide induced hydrogenase: 1, 1
- Branched-Chain Amino Acid Biosynthesis|Leucine Biosynthesis: 1, 1
- Lysine Biosynthesis DAP Pathway|Arginine Biosynthesis extended: 1, 1
- Folate Biosynthesis|Folate Biosynthesis (Phoenix Copy)|Nucleoside triphosphate pyrophosphohydrolase MazG: 1, 1
- Experimental tye|Zinc regulated enzymes|Heme and Siroheme Biosynthesis: 1, 1
- Glutamine, Glutamate, Aspartate and Asparagine Biosynthesis|Ammonia assimilation: 1, 2
- Phenylalanine and Tyrosine Branches from Chorismate: 1, 1
- NAD and NADP cofactor biosynthesis global|NAD regulation: 1, 1
- Menaquinone and Phylloquinone Biosynthesis: 1, 1
- Folate Biosynthesis|Folate Biosynthesis (Phoenix Copy)|5-FCL-like protein|One-carbon metabolism by tetrahydropterines|Serine-glyoxylate cycle: 1, 1
- Proline Synthesis|Proline, 4-hydroxyproline uptake and utilization|Glutamate dehydrogenases|Glutamine, Glutamate, Aspartate and Asparagine Biosynthesis|Arginine and Ornithine Degradation: 1, 1
- Dehydrogenase complexes|TCA Cycle|Pyruvate metabolism II: acetyl-CoA, acetogenesis from pyruvate: 1, 1
- Ribosome biogenesis bacterial|tRNA modification Bacteria|rRNA modification Bacteria: 1, 2
- Glycine reductase, sarcosine reductase and betaine reductase: 1, 1
- Pyruvate metabolism I: anaplerotic reactions, PEP: 1, 1
- UDP-N-acetylmuramate from Fructose-6-phosphate Biosynthesis|Sialic Acid Metabolism: 1, 1
- Dehydrogenase complexes|Methionine Degradation|Pyruvate metabolism II: acetyl-CoA, acetogenesis from pyruvate: 1, 4
- Amidase clustered with urea and nitrile hydratase functions: 1, 1
- Dehydrogenase complexes|Pyruvate metabolism II: acetyl-CoA, acetogenesis from pyruvate: 1, 2
- Glycolysis and Gluconeogenesis, including Archaeal enzymes|Calvin-Benson cycle: 1, 1
- Perosamine Synthesis Vibrio|Colanic acid biosynthesis: 1, 1
- Peptidoglycan Biosynthesis|Methicillin resistance in Staphylococci|Peptidoglycan Biosynthesis 2: 1, 1
- Staphylococcal pathogenicity islands SaPI|Purine conversions: 1, 1
- Calvin-Benson cycle|Pyridoxin (Vitamin B6) Biosynthesis|Glutaredoxins|Redox-dependent regulation of nucleus processes|Glycolysis and Gluconeogenesis|Entner-Doudoroff Pathway: 1, 1
- F0F1-type ATP synthase: 1, 2
- Proline Synthesis|Proline, 4-hydroxyproline uptake and utilization: 1, 1
- MLST|Glycerolipid and Glycerophospholipid Metabolism in Bacteria|Dihydroxyacetone kinases|Glycerol and Glycerol-3-phosphate Uptake and Utilization: 1, 2
- Deoxyribose and Deoxynucleoside Catabolism|pyrimidine conversions: 1, 1
- Inositol catabolism: 1, 1
- Glycine and Serine Utilization|Serine Biosynthesis|Glycine cleavage system|Serine-glyoxylate cycle|Glycine Biosynthesis|Folate Biosynthesis|Flavohaemoglobin|Photorespiration (oxidative C2 cycle)|Folate Biosynthesis (Phoenix Copy)|5-FCL-like protein: 1, 1
- One-carbon metabolism by tetrahydropterines|Serine-glyoxylate cycle: 1, 1
- Fatty Acid Biosynthesis FASII|Na+ translocating decarboxylases and related biotin-dependent enzymes: 1, 1
- Protection from Reactive Oxygen Species|Photorespiration (oxidative C2 cycle)|Oxidative stress: 1, 1
- Nonmevalonate Branch of Isoprenoid Biosynthesis|Isoprenoid Biosynthesis: 1, 1
- Riboflavin, FMN and FAD metabolism: 1, 1
- Putrescine utilization pathways: 1, 1
- Glyoxylate bypass|Glyoxylate Synthesis: 1, 1
- Folate Biosynthesis|Folate Biosynthesis (Phoenix Copy)|YgfZ|Methanopterin biosynthesis2|Pterin metabolism 3: 1, 1
- Dehydrogenase complexes|TCA Cycle|Serine-glyoxylate cycle: 1, 2
- Fructose utilization: 1, 1
- Pentose phosphate pathway|YgfZ|De Novo Purine Biosynthesis: 1, 1
- Glutamate dehydrogenases|Glutamine, Glutamate, Aspartate and Asparagine Biosynthesis: 1, 1
- Histidine Degradation|Hydantoin metabolism: 1, 1
- Cyanate hydrolysis|Zinc regulated enzymes|CO2 uptake, carboxysome|Carboxysome|Bacterial cyanide production and tolerance mechanisms: 1, 1
- De Novo Pyrimidine Synthesis|Macromolecular synthesis operon: 1, 2
- Glu-tRNA(Gln) transamidation|tRNA aminoacylation|Heme and Siroheme Biosynthesis: 1, 1
- Di-Inositol-Phosphate biosynthesis: 1, 1
- Biogenesis of c-type cytochromes|Experimental tye|Heme and Siroheme Biosynthesis: 1, 1
- Reactions with no subsystem: 1, 3
- Propionyl-CoA to Succinyl-CoA Module|Serine-glyoxylate cycle: 1, 1
- Dehydrogenase complexes|Lipoic acid metabolism|Acetoin, butanediol metabolism: 1, 1
- Folate Biosynthesis|Folate Biosynthesis (Phoenix Copy)|Chorismate: Intermediate for synthesis of PAPA antibiotics, PABA, anthranilate, 3-hydroxyanthranilate and more.|Tryptophan synthesis: 1, 1
- Transport of Nickel and Cobalt: 1, 1
- Histidine Biosynthesis|Purine conversions: 1, 1
- Inorganic Sulfur Assimilation: 1, 1
- Anaerobic benzoate metabolism|Butanol Biosynthesis|Acetone Butanol Ethanol Synthesis|Acetyl-CoA fermentation to Butyrate|Polyhydroxybutyrate metabolism: 1, 1
- Calvin-Benson cycle|Pentose phosphate pathway|D-ribose utilization|Dihydroxyacetone kinases: 1, 1
- Glycolysis and Gluconeogenesis, including Archaeal enzymes|Threonine and Homoserine Biosynthesis|Entner-Doudoroff Pathway: 1, 1
- Deoxyribose and Deoxynucleoside Catabolism: 1, 1
- De Novo Purine Biosynthesis|Glutathione-regulated potassium-efflux system and associated functions: 1, 1
- Glycerate metabolism|Glycolysis and Gluconeogenesis, including Archaeal enzymes|Pyruvate metabolism I: anaplerotic reactions, PEP|Glycolysis and Gluconeogenesis|Fermentations: Mixed acid|Entner-Doudoroff Pathway: 1, 1
- Glycine and Serine Utilization|Glycine cleavage system|Photorespiration (oxidative C2 cycle)|YgfZ: 1, 1
- Thioredoxin-disulfide reductase|Glycine reductase, sarcosine reductase and betaine reductase|pyrimidine conversions|Wyeosine-MimG Biosynthesis: 1, 1
- Polyamine Metabolism|Putrescine utilization pathways: 1, 4
- Biotin biosynthesis: 1, 1
- Glycine and Serine Utilization|Glycine cleavage system|Photorespiration (oxidative C2 cycle): 1, 1
- Arginine Deiminase Pathway|Arginine Biosynthesis extended|Arginine Biosynthesis|Arginine and Ornithine Degradation: 1, 1
- Glycolysis and Gluconeogenesis, including Archaeal enzymes|Calvin-Benson cycle|YgfZ|Glycolysis and Gluconeogenesis|Entner-Doudoroff Pathway: 1, 1
- Glycolysis and Gluconeogenesis, including Archaeal enzymes|Calvin-Benson cycle|MLST|Dihydroxyacetone kinases|Glycolysis and Gluconeogenesis: 1, 1
- Glycine and Serine Utilization|Serine Biosynthesis: 1, 1
- polyprenyl synthesis|Nonmevalonate Branch of Isoprenoid Biosynthesis|Teichoic and lipoteichoic acids biosynthesis|Isoprenoid Biosynthesis: 1, 1
- Polyamine Metabolism|Arginine and Ornithine Degradation: 1, 2